Cardiolipin Biosynthesis CL(11:0/11:0/15:0/a-25:0) (SMP0182555, PW184247)

Organism: Homo sapiens
Category: Metabolite Pathway / Metabolic

Reactions among these elements
1. Dihydroxyacetone phosphate + NADH => Glycerol 3-phosphate + NAD; enzyme: Glycerol-3-phosphate dehydrogenase [NAD(+)], cytoplasmic (GPD1)

Proteins
Glycerol-3-phosphate dehydrogenase [NAD(+)], cytoplasmic (GPD1, P21695); 1-Acyl-sn-glycerol-3-phosphate acyltransferase epsilon (AGPAT5, Q9NUQ2); Phosphatidate cytidylyltransferase 2 (CDS2, O95674); CDP-diacylglycerol--glycerol-3-phosphate 3-phosphatidyltransferase, mitochondrial (PGS1, Q32NB8); Phosphatidylglycerophosphatase and protein-tyrosine phosphatase 1 (PTPMT1, Q8WUK0); Glycerol-3-phosphate acyltransferase

Genes in the diagram
GPAM

Metabolites
Coenzyme A; Cytidine monophosphate; Cytidine triphosphate; Dihydroxyacetone phosphate; Glycerol 3-phosphate; Hydrogen Ion; NAD; NADH; PG(16:0/16:0); Phosphate; Pyrophosphate; Undecanoyl-CoA; Water

Description
Cardiolipin (CL) is an important component of the inner mitochondrial membrane where it constitutes about 20% of the total lipid composition. It is essential for the optimal function of numerous enzymes that are involved in mitochondrial energy metabolism (Wikipedia). Cardiolipin biosynthesis occurs mainly in the mitochondria, but there also exists an alternative synthesis route for CDP-diacylglycerol that takes place in the endoplasmic reticulum. This second route may supplement this pathway. All membrane-localized enzymes are coloured dark green in the image. First, dihydroxyacetone phosphate (or glycerone phosphate) from glycolysis is used by the cytosolic enzyme glycerol-3-phosphate dehydrogenase [NAD(+)] to synthesize sn-glycerol 3-phosphate. Second, the mitochondrial outer membrane enzyme glycerol-3-phosphate acyltransferase esterifies an acyl-group to the sn-1 position of sn-glycerol 3-phosphate to form 1-acyl-sn-glycerol 3-phosphate (lysophosphatidic acid or LPA). Third, the enzyme 1-acyl-sn-glycerol-3-phosphate acyltransferase converts LPA into phosphatidic acid (PA or 1,2-diacyl-sn-glycerol 3-phosphate) by esterifying an acyl-group to the sn-2 position of the glycerol backbone. PA is then transferred to the inner mitochondrial membrane to continue cardiolipin synthesis. Fourth, magnesium-dependent phosphatidate cytidylyltransferase catalyzes the conversion of PA into CDP-diacylglycerol. Fifth, CDP-diacylglycerol--glycerol-3-phosphate 3-phosphatidyltransferase synthesizes phosphatidylglycerophosphate (PGP). Sixth, phosphatidylglycerophosphatase and protein-tyrosine phosphatase dephosphorylates PGP to form phosphatidylglycerol (PG). Last, cardiolipin synthase catalyzes the synthesis of cardiolipin by transferring a phosphatidyl group from a second CDP-diacylglycerol to PG. It requires a divalent metal cation cofactor.

References
PMID 16678169, PMID 21173190, PMID 22409430, PMID 18238778, PMID 16460752, PMID 24549054, PMID 7772607, PMID 14702039, PMID 17974005